Model Exported from COBRA Toolbox (emilpaulitz/PCM): Nitrogen metabolism
Organism: an organism or community that the file does not name
16 reactions and 8 genes.

- alpha-Ketoglutarate, 2-Oxoglutarate + Glutamine + 2 H+, proton + 2 Reduced ferredoxin + 0.300673 prot_G00424 → 2 Glutamate + 2 Oxidized ferredoxin in the chloroplast. L-glutamate:ferredoxin oxidoreductase (transaminating) (EC 1.4.7.1), encoded by ATCol_0_2G45610.
- H2O, water + Glutamate + NAD+ + 0.414779 prot_Q9LV03 → NADH + alpha-Ketoglutarate, 2-Oxoglutarate + H+, proton + Ammonia in the chloroplast. L-glutamate:NAD+ oxidoreductase (deaminating) (EC 1.4.1.14, 1.4.1.2, 1.4.1.3), encoded by At5g53460. Imported from aragem model, gpr from Uniprot
- alpha-Ketoglutarate, 2-Oxoglutarate + Glutamine + 2 H+, proton + 2 Reduced ferredoxin + 0.298901 prot_G01482 → 2 Glutamate + 2 Oxidized ferredoxin in the chloroplast. L-glutamate:ferredoxin oxidoreductase (transaminating) (EC 1.4.7.1), encoded by ATCol_0_5G12860.
- H2O, water + NADP+ + Glutamate + 0.448643 prot_standard → NADPH + alpha-Ketoglutarate, 2-Oxoglutarate + H+, proton + Ammonia in the chloroplast. L-glutamate:NADP+ oxidoreductase (deaminating) (EC 1.4.1.13, 1.4.1.3, 1.4.1.4), no gene assigned. Imported from aragem model, gpr from Uniprot
- alpha-Ketoglutarate, 2-Oxoglutarate + Glutamine + 2 H+, proton + 2 Reduced ferredoxin + 0.409501 prot_G01324 → 2 Glutamate + 2 Oxidized ferredoxin in the chloroplast. L-glutamate:ferredoxin oxidoreductase (transaminating) (EC 1.4.7.1), encoded by ATCol_0_5G51060.
- NADH + alpha-Ketoglutarate, 2-Oxoglutarate + Glutamine + H+, proton + 0.801452 prot_G01324 → 2 Glutamate + NAD+ in the chloroplast. L-glutamate:NAD+ oxidoreductase (transaminating) (EC 1.4.1.14), encoded by ATCol_0_5G51060.
- NADPH + alpha-Ketoglutarate, 2-Oxoglutarate + Glutamine + H+, proton + 1.33894 prot_G01324 → NADP+ + 2 Glutamate in the chloroplast. L-glutamate:NADP+ oxidoreductase (transaminating) (EC 1.4.1.13), encoded by ATCol_0_5G51060.
- NADH + alpha-Ketoglutarate, 2-Oxoglutarate + H+, proton + Ammonia + 0.168154 prot_Q9LV03 → H2O, water + Glutamate + NAD+ in the chloroplast. L-glutamate:NAD+ oxidoreductase (deaminating) (reversible) (EC 1.4.1.14, 1.4.1.2, 1.4.1.3), encoded by At5g53460. Imported from aragem model, gpr from Uniprot
- H2O, water + 2 Adenosine 5-triphosphate + CO2, carbon dioxide + Ammonia + 6.30003 prot_Q42601 → 2 Adenosine 5-diphosphate + Orthophosphate + 3 H+, proton + Carbamoyl phosphate in the chloroplast. carbon-dioxide:ammonia ligase (ADP-forming,carbamate-phosphorylating) (EC 6.3.4.16), encoded by At1g29900. Imported from aragem model, gpr from Uniprot
- Adenosine 5-diphosphate + H+, proton + Carbamoyl phosphate + 3.20594 prot_G00238 → Adenosine 5-triphosphate + Carbamate in the chloroplast. ATP:carbamate phosphotransferase (reversible) (EC 6.3.5.5), encoded by ATCol_0_1G36130.
- Adenosine 5-triphosphate + Carbamate + 3.20594 prot_G00238 → Adenosine 5-diphosphate + H+, proton + Carbamoyl phosphate in the chloroplast. ATP:carbamate phosphotransferase (EC 6.3.5.5), encoded by ATCol_0_1G36130.
- Adenosine 5-diphosphate + H+, proton + Carbamoyl phosphate + 1.25706 prot_G00826 → Adenosine 5-triphosphate + Carbamate in the chloroplast. ATP:carbamate phosphotransferase (reversible) (EC 6.3.5.5), encoded by ATCol_0_3G35660.
- Adenosine 5-triphosphate + Carbamate + 1.25706 prot_G00826 → Adenosine 5-diphosphate + H+, proton + Carbamoyl phosphate in the chloroplast. ATP:carbamate phosphotransferase (EC 6.3.5.5), encoded by ATCol_0_3G35660.
- NADPH + alpha-Ketoglutarate, 2-Oxoglutarate + H+, proton + Ammonia + 0.448643 prot_standard → H2O, water + NADP+ + Glutamate in the chloroplast. L-glutamate:NADP+ oxidoreductase (deaminating) (reversible) (EC 1.4.1.13, 1.4.1.3, 1.4.1.4), no gene assigned. Imported from aragem model, gpr from Uniprot
- H2O, water + CO2, carbon dioxide + 2.70616 prot_G00683 → H+, proton + Bicarbonate in the chloroplast. carbonate hydro-lyase (carbon-dioxide-forming) (reversible) (EC 4.2.1.1), encoded by ATCol_0_3G10540.
- H+, proton + Bicarbonate + 27.0616 prot_G00683 → H2O, water + CO2, carbon dioxide in the chloroplast. carbonate hydro-lyase (carbon-dioxide-forming) (EC 4.2.1.1), encoded by ATCol_0_3G10540.